# Cardiolipin Biosynthesis CL(i-13:0/i-13:0/18:2(9Z,11Z)/a-17:0)[rac] (SMP0382562)

Organism: Homo sapiens
Category: Metabolite Pathway / Metabolic

## Summary
Cardiolipin (CL) is an important component of the inner mitochondrial membrane where it constitutes about 20% of the total lipid composition. It is essential for the optimal function of numerous enzymes that are involved in mitochondrial energy metabolism (Wikipedia). Cardiolipin biosynthesis occurs mainly in the mitochondria, but there also exists an alternative synthesis route for CDP-diacylglycerol that takes place in the endoplasmic reticulum. This second route may supplement this pathway. All membrane-localized enzymes are coloured dark green in the image. First, dihydroxyacetone phosphate (or glycerone phosphate) from glycolysis is used by the cytosolic enzyme glycerol-3-phosphate dehydrogenase [NAD(+)] to synthesize sn-glycerol 3-phosphate. Second, the mitochondrial outer membrane enzyme glycerol-3-phosphate acyltransferase esterifies an acyl-group to the sn-1 position of sn-glycerol 3-phosphate to form 1-acyl-sn-glycerol 3-phosphate (lysophosphatidic acid or LPA). Third, the enzyme 1-acyl-sn-glycerol-3-phosphate acyltransferase converts LPA into phosphatidic acid (PA or 1,2-diacyl-sn-glycerol 3-phosphate) by esterifying an acyl-group to the sn-2 position of the glycerol backbone. PA is then transferred to the inner mitochondrial membrane to continue cardiolipin synthesis. Fourth, magnesium-dependent phosphatidate cytidylyltransferase catalyzes the conversion of PA into CDP-diacylglycerol. Fifth, CDP-diacylglycerol--glycerol-3-phosphate 3-phosphatidyltransferase synthesizes phosphatidylglycerophosphate (PGP). Sixth, phosphatidylglycerophosphatase and protein-tyrosine phosphatase dephosphorylates PGP to form phosphatidylglycerol (PG). Last, cardiolipin synthase catalyzes the synthesis of cardiolipin by transferring a phosphatidyl group from a second CDP-diacylglycerol to PG. It requires a divalent metal cation cofactor.

## Reactions among these elements
1. Dihydroxyacetone phosphate + NADH => Glycerol 3-phosphate + NAD; catalyst: Glycerol-3-phosphate dehydrogenase [NAD(+)], cytoplasmic (GPD1)
2. Isotridecanoyl-CoA + Glycerol 3-phosphate => Coenzyme A + LysoPA(i-13:0/0:0); catalyst: Glycerol-3-phosphate acyltransferase (GPAM)
3. LysoPA(i-13:0/0:0) + Isotridecanoyl-CoA => PA(i-13:0/i-13:0) + Coenzyme A; catalyst: 1-Acyl-sn-glycerol-3-phosphate acyltransferase epsilon (AGPAT5)
4. Cytidine triphosphate + PA(i-13:0/i-13:0) => Pyrophosphate + CDP-DG(i-13:0/i-13:0); catalyst: Phosphatidate cytidylyltransferase 2 (CDS2)
5. CDP-DG(i-13:0/i-13:0) + Glycerol 3-phosphate => PGP(i-13:0/i-13:0) + Cytidine monophosphate; catalyst: CDP-diacylglycerol--glycerol-3-phosphate 3-phosphatidyltransferase, mitochondrial (PGS1)

## Proteins
Glycerol-3-phosphate dehydrogenase [NAD(+)], cytoplasmic (GPD1, P21695); 1-Acyl-sn-glycerol-3-phosphate acyltransferase epsilon (AGPAT5, Q9NUQ2); Phosphatidate cytidylyltransferase 2 (CDS2, O95674); CDP-diacylglycerol--glycerol-3-phosphate 3-phosphatidyltransferase, mitochondrial (PGS1, Q32NB8); Phosphatidylglycerophosphatase and protein-tyrosine phosphatase 1 (PTPMT1, Q8WUK0); Cardiolipin synthase (CRLS1, Q9UJA2); Glycerol-3-phosphate acyltransferase

## Genes in the diagram
GPAM

## Metabolites
CDP-DG(18:2(9Z,11Z)/a-17:0); CDP-DG(i-13:0/i-13:0); Coenzyme A; Cytidine monophosphate; Cytidine triphosphate; Dihydroxyacetone phosphate; Glycerol 3-phosphate; Hydrogen Ion; Isotridecanoyl-CoA; LysoPA(i-13:0/0:0); NAD; NADH; PA(i-13:0/i-13:0); PG(16:0/16:0); PGP(i-13:0/i-13:0); Phosphate; Pyrophosphate; Water

## References
PMID 16678169, PMID 21173190, PMID 22409430, PMID 18238778, PMID 16460752, PMID 24549054, PMID 7772607, PMID 14702039, PMID 17974005